Cardiolipin Biosynthesis CL(13:0/i-14:0/i-16:0/i-24:0) (SMP0197660)

Organism: Homo sapiens
Category: Metabolite Pathway / Metabolic

Summary
Cardiolipin (CL) is an important component of the inner mitochondrial membrane where it constitutes about 20% of the total lipid composition. It is essential for the optimal function of numerous enzymes that are involved in mitochondrial energy metabolism (Wikipedia). Cardiolipin biosynthesis occurs mainly in the mitochondria, but there also exists an alternative synthesis route for CDP-diacylglycerol that takes place in the endoplasmic reticulum. This second route may supplement this pathway. All membrane-localized enzymes are coloured dark green in the image. First, dihydroxyacetone phosphate (or glycerone phosphate) from glycolysis is used by the cytosolic enzyme glycerol-3-phosphate dehydrogenase [NAD(+)] to synthesize sn-glycerol 3-phosphate. Second, the mitochondrial outer membrane enzyme glycerol-3-phosphate acyltransferase esterifies an acyl-group to the sn-1 position of sn-glycerol 3-phosphate to form 1-acyl-sn-glycerol 3-phosphate (lysophosphatidic acid or LPA). Third, the enzyme 1-acyl-sn-glycerol-3-phosphate acyltransferase converts LPA into phosphatidic acid (PA or 1,2-diacyl-sn-glycerol 3-phosphate) by esterifying an acyl-group to the sn-2 position of the glycerol backbone. PA is then transferred to the inner mitochondrial membrane to continue cardiolipin synthesis. Fourth, magnesium-dependent phosphatidate cytidylyltransferase catalyzes the conversion of PA into CDP-diacylglycerol. Fifth, CDP-diacylglycerol--glycerol-3-phosphate 3-phosphatidyltransferase synthesizes phosphatidylglycerophosphate (PGP). Sixth, phosphatidylglycerophosphatase and protein-tyrosine phosphatase dephosphorylates PGP to form phosphatidylglycerol (PG). Last, cardiolipin synthase catalyzes the synthesis of cardiolipin by transferring a phosphatidyl group from a second CDP-diacylglycerol to PG. It requires a divalent metal cation cofactor.

Reactions among these elements
1. Dihydroxyacetone phosphate + NADH => Glycerol 3-phosphate + NAD; catalyst: Glycerol-3-phosphate dehydrogenase [NAD(+)], cytoplasmic (GPD1)

Proteins
Glycerol-3-phosphate dehydrogenase [NAD(+)], cytoplasmic (GPD1, P21695); 1-Acyl-sn-glycerol-3-phosphate acyltransferase epsilon (AGPAT5, Q9NUQ2); Phosphatidate cytidylyltransferase 2 (CDS2, O95674); CDP-diacylglycerol--glycerol-3-phosphate 3-phosphatidyltransferase, mitochondrial (PGS1, Q32NB8); Phosphatidylglycerophosphatase and protein-tyrosine phosphatase 1 (PTPMT1, Q8WUK0); Cardiolipin synthase (CRLS1, Q9UJA2); Glycerol-3-phosphate acyltransferase

Genes in the diagram
GPAM

Metabolites
CDP-DG(i-16:0/i-24:0); Coenzyme A; Cytidine monophosphate; Cytidine triphosphate; Dihydroxyacetone phosphate; Glycerol 3-phosphate; Hydrogen Ion; Isotetradecanoyl-CoA; NAD; NADH; PG(16:0/16:0); Phosphate; Pyrophosphate; Tridecanoyl-CoA; Water

References
PMID 16678169, PMID 21173190, PMID 22409430, PMID 16460752, PMID 24549054, PMID 7772607, PMID 14702039, PMID 17974005